One subsystem of 16bestgem Ectocarpus sp6 SP, a genome-scale metabolic model of Ectocarpus: 5 reactions and 39 genes.

1. (R)-2-Methyl-3-oxopropanoyl-CoA CoA-carbonylmutase
   (R)-methylmalonyl-CoA <=> succinyl-CoA  (cytosol)
   Genes: (Ecto_sp6_S_contig118_1860_1) or (Ecto_sp6_S_contig28_8488_1) or (Ecto_sp6_S_contig45_12442_1) or (Ecto_sp6_S_contig33_10018_1 and Ecto_sp6_S_contig33_10017_1) or (Ecto_sp6_S_contig9_18266_1) or (Ecto_sp6_S_contig296_8737_1 and Ecto_sp6_S_contig63_15227_1) or (Ecto_sp6_S_contig57_14256_1) or (Ecto_sp6_S_contig4_11562_1) or (Ecto_sp6_S_contig43_12196_1)

2. Propanoyl-CoA:carbon-dioxide ligase (ADP-forming)
   ATP + propanoyl-CoA + hydrogencarbonate <=> H+ + (S)-methylmalonyl-CoA + phosphate + ADP  (cytosol)
   Genes: (Ecto_sp6_S_contig84_17598_1) or (Ecto_sp6_S_contig41_11987_1 and Ecto_sp6_S_contig41_11986_1) or (Ecto_sp6_S_contig138_3360_1) or (Ecto_sp6_S_contig41_11986_1) or (Ecto_sp6_S_contig266_8085_1 and Ecto_sp6_S_contig22_6825_1) or (Ecto_sp6_S_contig49_12975_1) or (Ecto_sp6_S_contig28_8396_1) or (Ecto_sp6_S_contig41_11987_1) or (Ecto_sp6_S_contig106_1054_1) or (Ecto_sp6_S_contig78_16838_1 and Ecto_sp6_S_contig138_3360_1) or (Ecto_sp6_S_contig173_5028_1)

3. Carbonic acid hydro-lyase
   hydrogencarbonate + H+ <=> CO2 + H2O  (cytosol)
   Genes: (Ecto_sp6_S_contig5_13124_1) or (Ecto_sp6_S_contig11_1319_1) or (Ecto_sp6_S_contig47_12732_1) or (Ecto_sp6_S_contig33_9982_1) or (Ecto_sp6_S_contig25_7697_1) or (Ecto_sp6_S_contig96_18633_1) or (Ecto_sp6_S_contig47_12732_1 and Ecto_sp6_S_contig33_9982_1)

4. biotin carboxylase
   hydrogencarbonate + a [biotin carboxyl-carrier-protein dimer]-N6-biotinyl-L-lysine + ATP => phosphate + a [carboxyl-carrier protein dimer]-N6-carboxybiotinyl-L-lysine + ADP + H+  (cytosol)
   Genes: (Ecto_sp6_S_contig112_1553_1) or (Ecto_sp6_S_contig75_16590_1) or (Ecto_sp6_S_contig8_17048_1) or (Ecto_sp6_S_contig78_16838_1) or (Ecto_sp6_S_contig17_4935_1) or (Ecto_sp6_S_contig8_17048_1 and Ecto_sp6_S_contig8_17049_1) or (Ecto_sp6_S_contig17_4934_1) or (Ecto_sp6_S_contig17_4935_1 and Ecto_sp6_S_contig17_4934_1 and Ecto_sp6_S_contig8_17048_1 and Ecto_sp6_S_contig8_17049_1) or (Ecto_sp6_S_contig138_3360_1) or (Ecto_sp6_S_contig5_13131_1 and Ecto_sp6_S_contig299_8751_1) or (Ecto_sp6_S_contig9_18073_1) or (Ecto_sp6_S_contig8_17049_1)

5. RXN0-5055
   acetyl-CoA + a [carboxyl-carrier protein dimer]-N6-carboxybiotinyl-L-lysine => malonyl-CoA + a [biotin carboxyl-carrier-protein dimer]-N6-biotinyl-L-lysine  (cytosol)
   Genes: (Ecto_sp6_S_contig75_16590_1) or (Ecto_sp6_S_contig112_1553_1) or (Ecto_sp6_S_contig202_6362_1) or (Ecto_sp6_S_contig84_17598_1) or (Ecto_sp6_S_contig8_17048_1 and Ecto_sp6_S_contig8_17049_1) or (Ecto_sp6_S_contig17_4935_1) or (Ecto_sp6_S_contig41_11986_1) or (Ecto_sp6_S_contig49_12975_1) or (Ecto_sp6_S_contig41_11987_1 and Ecto_sp6_S_contig41_11986_1) or (Ecto_sp6_S_contig17_4935_1 and Ecto_sp6_S_contig17_4934_1 and Ecto_sp6_S_contig8_17048_1 and Ecto_sp6_S_contig8_17049_1) or (Ecto_sp6_S_contig8_17048_1) or (Ecto_sp6_S_contig17_4934_1) or (Ecto_sp6_S_contig8_17049_1) or (Ecto_sp6_S_contig41_11987_1) or (Ecto_sp6_S_contig28_8396_1) or (Ecto_sp6_S_contig173_5028_1) or (Ecto_sp6_S_contig106_1054_1) or (Ecto_sp6_S_contig266_8085_1 and Ecto_sp6_S_contig22_6825_1) or (Ecto_sp6_S_contig177_5090_1)

Genes: Ecto_sp6_S_contig112_1553_1, Ecto_sp6_S_contig75_16590_1, Ecto_sp6_S_contig8_17048_1, Ecto_sp6_S_contig78_16838_1, Ecto_sp6_S_contig17_4935_1, Ecto_sp6_S_contig8_17049_1, Ecto_sp6_S_contig17_4934_1, Ecto_sp6_S_contig138_3360_1, Ecto_sp6_S_contig5_13131_1, Ecto_sp6_S_contig299_8751_1, Ecto_sp6_S_contig9_18073_1, Ecto_sp6_S_contig118_1860_1, Ecto_sp6_S_contig28_8488_1, Ecto_sp6_S_contig45_12442_1, Ecto_sp6_S_contig33_10018_1, Ecto_sp6_S_contig33_10017_1, Ecto_sp6_S_contig9_18266_1, Ecto_sp6_S_contig296_8737_1, Ecto_sp6_S_contig63_15227_1, Ecto_sp6_S_contig57_14256_1, Ecto_sp6_S_contig4_11562_1, Ecto_sp6_S_contig43_12196_1, Ecto_sp6_S_contig84_17598_1, Ecto_sp6_S_contig41_11987_1, Ecto_sp6_S_contig41_11986_1, Ecto_sp6_S_contig266_8085_1, Ecto_sp6_S_contig22_6825_1, Ecto_sp6_S_contig49_12975_1, Ecto_sp6_S_contig28_8396_1, Ecto_sp6_S_contig106_1054_1, Ecto_sp6_S_contig173_5028_1, Ecto_sp6_S_contig202_6362_1, Ecto_sp6_S_contig177_5090_1, Ecto_sp6_S_contig5_13124_1, Ecto_sp6_S_contig11_1319_1, Ecto_sp6_S_contig47_12732_1, Ecto_sp6_S_contig33_9982_1, Ecto_sp6_S_contig25_7697_1, Ecto_sp6_S_contig96_18633_1

Subsystem: 3-hydroxypropanoate cycle